AGORA2 Staphylococcus aureus M0468: Glycine, serine, alanine, and threonine metabolism
Organism: Staphylococcus aureus M0468
22 reactions and 23 genes.

1. aspartate kinase, irreversible (ASPKi)
   L-aspartate + ATP => 4-Phospho-L-aspartate + ADP  (cytosol)
   Genes: 1157032.3.835.peg or 1157032.3.898.peg

2. aspartate-semialdehyde dehydrogenase (ASAD), EC 1.2.1.11
   L-Aspartate 4-semialdehyde + NADP+ + phosphate <=> 4-Phospho-L-aspartate + H+ + NADPH  (cytosol)
   Genes: 1157032.3.899_2.peg

3. choline dehydrogenase (CHOLD), EC 1.1.1.-, 1.1.1.1
   Choline + NAD+ => betaine aldehyde + H+ + NADH  (cytosol)
   Genes: U17_RS15030

4. betaine-aldehyde dehydrogenase (BETALDHx), EC 1.2.1.8
   betaine aldehyde + H2O + NAD+ => glycine betaine + 2 H+ + NADH  (cytosol)
   Genes: U17_RS15035

5. betaine-aldehyde dehydrogenase (BETALDHy), EC 1.2.1.8
   betaine aldehyde + H2O + NADP+ => glycine betaine + 2 H+ + NADPH  (cytosol)
   Genes: U17_RS15035

6. glycerate dehydrogenase (GLYD), EC 1.1.1.29
   H+ + 3-hydroxypyruvate + NADH <=> D-glycerate + NAD+  (cytosol)
   Genes: U17_RS13350 or U17_RS05225

7. Glycerate dehydrogenase (NADP) (GLYDy), EC 1.1.1.79, 1.1.1.81
   H+ + 3-hydroxypyruvate + NADPH <=> D-glycerate + NADP+  (cytosol)
   Genes: U17_RS13350 or U17_RS05225

8. homoserine dehydrogenase (NADH) (HSDx), EC 1.1.1.3
   L-homoserine + NAD+ <=> L-Aspartate 4-semialdehyde + H+ + NADH  (cytosol)
   Genes: 1157032.3.836.peg

9. homoserine dehydrogenase (NADPH) (HSDy), EC 1.1.1.3
   L-homoserine + NADP+ <=> L-Aspartate 4-semialdehyde + H+ + NADPH  (cytosol)
   Genes: 1157032.3.836.peg

10. homoserine kinase (HSK), EC 2.7.1.39
   ATP + L-homoserine => ADP + H+ + O-phosphonato-L-homoserine(2-)  (cytosol)
   Genes: 1157032.3.838_6.peg

11. Threonine Synthase (THRS), EC 4.2.3.1
   H2O + O-phosphonato-L-homoserine(2-) => phosphate + L-threonine  (cytosol)
   Genes: 1157032.3.837.peg

12. Threonine aldolase (THRAi)
   L-threonine => Acetaldehyde + Glycine  (cytosol)
   Genes: 1157032.3.824.peg

13. glycine-cleavage complex (GCCa), EC 1.4.4.2
   Glycine + H+ + Lipoylprotein => S-Aminomethyldihydrolipoylprotein + CO2  (cytosol)
   Genes: U17_RS09065 or U17_RS09070

14. glycine cleavage complex (GCCb), EC 2.1.2.10
   S-Aminomethyldihydrolipoylprotein + 5,6,7,8-Tetrahydrofolate => Dihydrolipolprotein + 5,10-Methylenetetrahydrofolate + Ammonium  (cytosol)
   Genes: U17_RS04980 and U17_RS09075

15. glycine-cleavage complex (GCCc), EC 1.8.1.4
   Dihydrolipolprotein + NAD+ => H+ + Lipoylprotein + NADH  (cytosol)
   Genes: (unknown gene and U17_RS04980) or (U17_RS09065 and U17_RS09070 and U17_RS04980)

16. Glycine Hydroxymethyltransferase, Reversible (GHMT2r), EC 2.1.2.1
   L-serine + 5,6,7,8-Tetrahydrofolate <=> Glycine + H2O + 5,10-Methylenetetrahydrofolate  (cytosol)
   Genes: 1157032.3.1665.peg

17. glycine C-acetyltransferase irreversible (GLYATi)
   Acetyl-CoA + Glycine => L-2-amino-3-oxobutanoic acid + CoA  (cytosol)
   Genes: 1157032.3.55_4.peg

18. L-threonine dehydrogenase (THRD), EC 1.1.1.103
   NAD+ + L-threonine => L-2-amino-3-oxobutanoic acid + H+ + NADH  (cytosol)
   Genes: 1157032.3.58.peg

19. L-Threonine Deaminase (THRD_L), EC 4.3.1.19
   L-threonine => 2-Oxobutanoate + Ammonium  (cytosol)
   Genes: 1157032.3.1613_3.peg or 1157032.3.948_2.peg

20. 3-Phospho-D-glycerateNAD+ 2-oxidoreductase (PGCDr), EC 1.1.1.95
   3-Phospho-D-glycerate + NAD+ <=> 3-phosphonatooxypyruvate(3-) + H+ + NADH  (cytosol)
   Genes: 1157032.3.1287.peg

21. Phosphoserine Transaminase (PSERT), EC 2.6.1.52
   3-phosphonatooxypyruvate(3-) + L-glutamate => 2-Oxoglutarate + O-Phospho-L-serine  (cytosol)
   Genes: 1157032.3.1286_3.peg

22. Phosphoserine Phosphatase (L-Serine) (PSP_L), EC 3.1.3.3
   H2O + O-Phospho-L-serine => phosphate + L-serine  (cytosol)
   Genes: 1157032.3.1288_4.peg